A KEGG organism pathway
Organism: Paenibacillus sp. URB8-2 (Prokaryotes > Bacteria > Bacilli > Paenibacillus)
Derived from the reference map by orthology, which does not show that the pathway is active here.
Only part of this genome's gene assignments is listed here.

## Reaction sequence 1 (genes listed for only part of it)
1. Acetyl-CoA + Oxaloacetate <=> Citrate. Citrate + CoA <=> Acetyl-CoA + H2O + Oxaloacetate (R00351, EC 2.3.3.5). Catalysed by 2-methylcitrate synthase: citZ (PUR_19140).
2. Citrate <=> cis-Aconitate. Citrate <=> cis-Aconitate + H2O (R01325, EC 4.2.1.3). Catalysed by aconitate hydratase A / 2-methylisocitrate dehydratase: acoA_1 (PUR_06550).
3. cis-Aconitate <=> Isocitrate. Isocitrate <=> cis-Aconitate + H2O (R01900, EC 4.2.1.3). Catalysed by aconitate hydratase A / 2-methylisocitrate dehydratase: acoA_1.
4. Isocitrate => Glyoxylate. Reaction R00479.
5. Acetyl-CoA + Glyoxylate => (S)-Malate. Reaction R00472 or R00473 then R10612.
6. (S)-Malate <=> Oxaloacetate. (S)-Malate + NAD+ <=> Oxaloacetate + NADH + H+ (R00342, EC 1.1.1.37). Catalysed by malate dehydrogenase: mdh (PUR_19160).

## Further reactions
  Hydrogen peroxide => Oxygen. 2 Hydrogen peroxide <=> Oxygen + 2 H2O (R00009, EC 1.11.1.6). Catalysed by catalase: katA (PUR_09290).
  Glyoxylate + L-Glutamate => 2-Oxoglutarate + Glycine. Glycine + 2-Oxoglutarate <=> Glyoxylate + L-Glutamate (R00372, EC 2.6.1.44). Catalysed by alanine-glyoxylate transaminase / (R)-3-amino-2-methylpropionate-pyruvate transaminase: PUR_04400.
  Glyoxylate => Glycine. L-Alanine + Glyoxylate <=> Pyruvate + Glycine (R00369, EC 2.6.1.44). Catalysed by alanine-glyoxylate transaminase / (R)-3-amino-2-methylpropionate-pyruvate transaminase: PUR_04400.
  Glycine => L-Serine. 5,10-Methylenetetrahydrofolate + Glycine + H2O <=> Tetrahydrofolate + L-Serine (R00945, EC 2.1.2.1). Catalysed by glycine hydroxymethyltransferase: glyA (PUR_48180).
  Hydroxypyruvate => D-Glycerate. D-Glycerate + NAD+ <=> Hydroxypyruvate + NADH + H+ (R01388, EC 1.1.1.81). Catalysed by glyoxylate/hydroxypyruvate/2-ketogluconate reductase: PUR_50080.
  Hydroxypyruvate => D-Glycerate. D-Glycerate + NADP+ <=> Hydroxypyruvate + NADPH + H+ (R01392, EC 1.1.1.79, 1.1.1.81). Catalysed by glyoxylate/hydroxypyruvate/2-ketogluconate reductase: PUR_50080.
  Glycine => Ammonia. Glycine + Tetrahydrofolate + NAD+ <=> 5,10-Methylenetetrahydrofolate + Ammonia + CO2 + NADH + H+ (R01221, EC 1.4.1.27). Catalysed by glycine cleavage system P protein (glycine dehydrogenase) subunit 1: gcvPA (PUR_47140); dihydrolipoyl dehydrogenase: pdhD (PUR_29310), bfmBC (PUR_34690), acoL (PUR_42790); glycine cleavage system T protein (aminomethyltransferase): gcvT (PUR_47130); glycine cleavage system H protein: gcvH (PUR_47120).
  Formate <=> CO2. Formate + NAD+ <=> H+ + CO2 + NADH (R00519, EC 1.17.1.9). Catalysed by formate dehydrogenase subunit gamma: PUR_43570.
  Glycolate <=> Glyoxylate. Glycolate + NADP+ <=> Glyoxylate + NADPH + H+ (R00465, EC 1.1.1.79). Catalysed by glyoxylate/hydroxypyruvate/2-ketogluconate reductase: PUR_50080.
  L-Glutamate => L-Glutamine. ATP + L-Glutamate + Ammonia <=> ADP + Orthophosphate + L-Glutamine (R00253, EC 6.3.1.2). Catalysed by glutamine synthetase: glnA_1 (PUR_18170), glnA_2 (PUR_29610).
  D-Glycerate => 2-Phospho-D-glycerate. D-Glycerate + ATP <=> 2-Phospho-D-glycerate + ADP (R08572, EC 2.7.1.165). Catalysed by glycerate 2-kinase: PUR_40860.
  Acetate => Acetyl-CoA. ATP + Acetate + CoA <=> AMP + Diphosphate + Acetyl-CoA (R00235, EC 6.2.1.1). Catalysed by acetyl-CoA synthetase: acsA_1 (PUR_08310), acsA_2 (PUR_23650).
  4-Hydroxy-2-oxoglutarate <=> Pyruvate + Glyoxylate (R00470, EC 4.1.3.42). Catalysed by 2-dehydro-3-deoxyphosphogluconate aldolase / (4S)-4-hydroxy-2-oxoglutarate aldolase: kdgA_1 (PUR_37670), kdgA_2 (PUR_48960), PUR_50110.
  N-Formylderivatives => Formate. 10-Formyltetrahydrofolate + H2O <=> Formate + Tetrahydrofolate (R00944, EC 3.5.1.10). Catalysed by formyltetrahydrofolate deformylase: purU (PUR_12710).

This pathway is Glyoxylate and dicarboxylate metabolism - Paenibacillus sp. URB8-2.
KEGG pathway paub00630
Class: Metabolism > Carbohydrate metabolism
